BiGGr 562_58145: Membrane Lipid Metabolism
Organism: Escherichia coli (genome 562.58145)
43 reactions and 17 genes.
The model file names no subsystems; reactions are grouped by the subsystem or pathway that their identifiers have in BiGG, VMH, KEGG or MetaCyc, so a group may be only a fragment of its pathway.

1. Acyl-CoA dehydrogenase (octadecanoyl-CoA)
   FAD + stearoyl-CoA(4-) <-> FADH2(2-) + trans-2-octadecenoyl-CoA(4-)  (cytosol)
   Genes: AMKPPNLM_03698

2. Acyl-CoA dehydrogenase (hexadecanoyl-CoA)
   FAD + palmitoyl-CoA(4-) <-> FADH2(2-) + (E)-hexadec-2-enoyl-CoA(4-)  (cytosol)
   Genes: AMKPPNLM_03698

3. Acyl-CoA dehydrogenase (dodecanoyl-CoA)
   FAD + lauroyl-CoA(4-) <-> trans-dodec-2-enoyl-CoA(4-) + FADH2(2-)  (cytosol)
   Genes: AMKPPNLM_03698

4. 3-hydroxyacyl-CoA dehydratase (3-hydroxydodecanoyl-CoA), EC 4.2.1.17, 4.2.1.74
   (S)-3-hydroxylauroyl-CoA(4-) <-> trans-dodec-2-enoyl-CoA(4-) + H2O  (cytosol)
   Genes: AMKPPNLM_01490 or AMKPPNLM_04678

5. Acyl-CoA dehydrogenase (octanoyl-CoA)
   FAD + octanoyl-CoA(4-) <-> FADH2(2-) + trans-oct-2-enoyl-CoA(4-)  (cytosol)
   Genes: AMKPPNLM_03698

6. Acyl-CoA dehydrogenase (hexanoyl-CoA)
   FAD + hexanoyl-CoA(4-) <-> FADH2(2-) + trans-hex-2-enoyl-CoA(4-)  (cytosol)
   Genes: AMKPPNLM_03698

7. Acyl-CoA dehydrogenase (decanoyl-CoA)
   FAD + decanoyl-CoA(4-) <-> trans-dec-2-enoyl-CoA(4-) + FADH2(2-)  (cytosol)
   Genes: AMKPPNLM_03698

8. 3-hydroxyacyl-CoA dehydratase (3-hydroxydecanoyl-CoA), EC 4.2.1.17, 4.2.1.74
   (S)-3-hydroxydecanoyl-CoA(4-) <-> trans-dec-2-enoyl-CoA(4-) + H2O  (cytosol)
   Genes: AMKPPNLM_01490 or AMKPPNLM_04678

9. Acyl-CoA dehydrogenase (tetradecanoyl-CoA)
   FAD + myristoyl-CoA(4-) <-> FADH2(2-) + trans-tetradec-2-enoyl-CoA(4-)  (cytosol)
   Genes: AMKPPNLM_03698

10. Acyl-CoA dehydrogenase (butanoyl-CoA)
   crotonoyl-CoA(4-) + FADH2(2-) -> FAD + butyryl-CoA(4-)  (cytosol)
   Genes: AMKPPNLM_02160

11. acetyl-CoA C-acyltransferase (butanoyl-CoA) (r), EC 2.3.1.16, 2.3.1.9
   acetyl-CoA(4-) + butyryl-CoA(4-) <-> 3-oxohexanoyl-CoA(4-) + coenzyme A(4-)  (cytosol)
   Genes: AMKPPNLM_01489 or AMKPPNLM_04679

12. 3-hydroxyacyl-CoA dehydrogenase (3-oxohexanoyl-CoA), EC 1.1.1.211, 1.1.1.35
   3-oxohexanoyl-CoA(4-) + hydron + NADH(2-) <-> (S)-3-hydroxyhexanoyl-CoA(4-) + NAD(1-)  (cytosol)
   Genes: AMKPPNLM_04678 or AMKPPNLM_01490

13. 3-hydroxyacyl-CoA dehydratase (3-hydroxyhexanoyl-CoA), EC 4.2.1.17, 4.2.1.74
   (S)-3-hydroxyhexanoyl-CoA(4-) <-> H2O + trans-hex-2-enoyl-CoA(4-)  (cytosol)
   Genes: AMKPPNLM_01490 or AMKPPNLM_04678

14. 3-hydroxyacyl-CoA dehydrogenase (3-oxotetradecanoyl-CoA), EC 1.1.1.211, 1.1.1.35
   3-oxotetradecanoyl-CoA(4-) + hydron + NADH(2-) <-> (S)-3-hydroxytetradecanoyl-CoA(4-) + NAD(1-)  (cytosol)
   Genes: AMKPPNLM_04678 or AMKPPNLM_01490

15. 3-hydroxyacyl-CoA dehydratase (3-hydroxytetradecanoyl-CoA), EC 4.2.1.17, 4.2.1.74
   (S)-3-hydroxytetradecanoyl-CoA(4-) <-> H2O + trans-tetradec-2-enoyl-CoA(4-)  (cytosol)
   Genes: AMKPPNLM_01490 or AMKPPNLM_04678

16. 3-cis-2-trans-enoyl-CoA isomerase, EC 5.3.3.8
   (9Z)-myristoleoyl-CoA(4-) <-> trans-tetradec-2-enoyl-CoA(4-)  (cytosol)
   Genes: AMKPPNLM_04678

17. 3-hydroxyacyl-CoA dehydrogenase (3-oxodecanoyl-CoA), EC 1.1.1.211, 1.1.1.35
   3-oxodecanoyl-CoA(4-) + hydron + NADH(2-) <-> (S)-3-hydroxydecanoyl-CoA(4-) + NAD(1-)  (cytosol)
   Genes: AMKPPNLM_04678 or AMKPPNLM_01490

18. 3-hydroxyacyl-CoA dehydrogenase (3-oxododecanoyl-CoA), EC 1.1.1.211, 1.1.1.35
   3-oxolauroyl-CoA(4-) + hydron + NADH(2-) <-> (S)-3-hydroxylauroyl-CoA(4-) + NAD(1-)  (cytosol)
   Genes: AMKPPNLM_04678 or AMKPPNLM_01490

19. 3-hydroxyacyl-CoA dehydrogenase (3-oxohexadecanoyl-CoA), EC 1.1.1.211, 1.1.1.35
   3-oxopalmitoyl-CoA(4-) + hydron + NADH(2-) <-> (S)-3-hydroxypalmitoyl-CoA(4-) + NAD(1-)  (cytosol)
   Genes: AMKPPNLM_01490 or AMKPPNLM_04678

20. 3-hydroxyacyl-CoA dehydratase (3-hydroxyhexadecanoyl-CoA), EC 4.2.1.17, 4.2.1.74
   (S)-3-hydroxypalmitoyl-CoA(4-) <-> H2O + (E)-hexadec-2-enoyl-CoA(4-)  (cytosol)
   Genes: AMKPPNLM_01490 or AMKPPNLM_04678

21. 3-cis-2-trans-enoyl-CoA isomerase, EC 5.3.3.8
   palmitoleoyl-CoA(4-) <-> (E)-hexadec-2-enoyl-CoA(4-)  (cytosol)
   Genes: AMKPPNLM_04678

22. 3-hydroxyacyl-CoA dehydrogenase (acetoacetyl-CoA), EC 1.1.1.35
   acetoacetyl-CoA(4-) + hydron + NADH(2-) <-> (S)-3-hydroxybutanoyl-CoA(4-) + NAD(1-)  (cytosol)
   Genes: AMKPPNLM_04678 or AMKPPNLM_01490

23. 3-hydroxyacyl-CoA dehydratase (3-hydroxybutanoyl-CoA), EC 4.2.1.150, 4.2.1.17, 4.2.1.55
   (S)-3-hydroxybutanoyl-CoA(4-) <-> crotonoyl-CoA(4-) + H2O  (cytosol)
   Genes: AMKPPNLM_01490 or AMKPPNLM_04678

24. 3-hydroxyacyl-CoA dehydrogenase (3-oxooctanoyl-CoA), EC 1.1.1.211, 1.1.1.35
   3-oxooctanoyl-CoA(4-) + hydron + NADH(2-) <-> (S)-3-hydroxyoctanoyl-CoA(4-) + NAD(1-)  (cytosol)
   Genes: AMKPPNLM_04678 or AMKPPNLM_01490

25. 3-hydroxyacyl-CoA dehydratase (3-hydroxyoctanoyl-CoA), EC 4.2.1.17, 4.2.1.74
   (S)-3-hydroxyoctanoyl-CoA(4-) <-> H2O + trans-oct-2-enoyl-CoA(4-)  (cytosol)
   Genes: AMKPPNLM_01490 or AMKPPNLM_04678

26. 3-hydroxyacyl-CoA dehydrogenase (3-oxooctadecanoyl-CoA), peroxisomal, EC 1.1.1.35
   3-oxooctadecanoyl-CoA(4-) + hydron + NADH(2-) <-> (3S)-3-hydroxyoctadecanoyl-CoA(4-) + NAD(1-)  (cytosol)
   Genes: AMKPPNLM_04678 or AMKPPNLM_01490

27. 3-hydroxyacyl-CoA dehydratase (3-hydroxyoctadecanoyl-CoA), EC 4.2.1.134, 4.2.1.17
   (3S)-3-hydroxyoctadecanoyl-CoA(4-) <-> H2O + trans-2-octadecenoyl-CoA(4-)  (cytosol)
   Genes: AMKPPNLM_01490 or AMKPPNLM_04678

28. 3-cis-2-trans-enoyl-CoA isomerase, EC 5.3.3.8
   oleoyl-CoA(4-) <-> trans-2-octadecenoyl-CoA(4-)  (cytosol)
   Genes: AMKPPNLM_04678

29. Malonyl-CoA-ACP transacylase
   Acyl carrier protein + malonyl-CoA(5-) <-> Malonyl-[acyl-carrier protein] + coenzyme A(4-)  (cytosol)
   Genes: AMKPPNLM_02840 and AMKPPNLM_02842

30. Beta-ketoacyl-ACP synthase
   Acetyl-ACP + Malonyl-[acyl-carrier protein] + hydron -> Acyl carrier protein + Acetoacetyl-ACP + CO2  (cytosol)
   Genes: AMKPPNLM_01509 or AMKPPNLM_02839

31. Acetyl-CoA ACP transacylase
   Acyl carrier protein + acetyl-CoA(4-) <-> Acetyl-ACP + coenzyme A(4-)  (cytosol)
   Genes: AMKPPNLM_02840 and AMKPPNLM_02843

32. acetyl-CoA C-acyltransferase (tetradecanoyl-CoA) (r)
   acetyl-CoA(4-) + myristoyl-CoA(4-) <-> 3-oxopalmitoyl-CoA(4-) + coenzyme A(4-)  (cytosol)
   Genes: AMKPPNLM_01489 or AMKPPNLM_04679

33. acetyl-CoA C-acyltransferase (hexanoyl-CoA) (r), EC 2.3.1.9
   acetyl-CoA(4-) + hexanoyl-CoA(4-) <-> 3-oxooctanoyl-CoA(4-) + coenzyme A(4-)  (cytosol)
   Genes: AMKPPNLM_01489 or AMKPPNLM_04679

34. acetyl-CoA C-acyltransferase (octanoyl-CoA) (r), EC 2.3.1.16, 2.3.1.9
   acetyl-CoA(4-) + octanoyl-CoA(4-) <-> 3-oxodecanoyl-CoA(4-) + coenzyme A(4-)  (cytosol)
   Genes: AMKPPNLM_01489 or AMKPPNLM_04679

35. acetyl-CoA C-acyltransferase (decanoyl-CoA) (r), EC 2.3.1.9
   acetyl-CoA(4-) + decanoyl-CoA(4-) <-> 3-oxolauroyl-CoA(4-) + coenzyme A(4-)  (cytosol)
   Genes: AMKPPNLM_04679 or AMKPPNLM_01489

36. acetyl-CoA C-acyltransferase (dodecanoyl-CoA) (r)
   acetyl-CoA(4-) + lauroyl-CoA(4-) <-> 3-oxotetradecanoyl-CoA(4-) + coenzyme A(4-)  (cytosol)
   Genes: AMKPPNLM_01489 or AMKPPNLM_04679

37. acetyl-CoA C-acetyltransferase, EC 2.3.1.9
   2 acetyl-CoA(4-) <-> acetoacetyl-CoA(4-) + coenzyme A(4-)  (cytosol)
   Genes: AMKPPNLM_01609 or AMKPPNLM_01489 or AMKPPNLM_04679

38. acetyl-CoA acyltransferase (hexadecanoyl-CoA), (r)
   3-oxooctadecanoyl-CoA(4-) + coenzyme A(4-) <-> acetyl-CoA(4-) + palmitoyl-CoA(4-)  (cytosol)
   Genes: AMKPPNLM_01489 or AMKPPNLM_04679

39. acetyl-CoA carboxylase, EC 6.4.1.2
   acetyl-CoA(4-) + ATP(4-) + hydrogencarbonate -> ADP(3-) + hydron + malonyl-CoA(5-) + phosphate  (cytosol)
   Genes: AMKPPNLM_01516 and AMKPPNLM_00506 and AMKPPNLM_00505 and AMKPPNLM_03755

40. Malonyl-ACP decarboxylase
   Malonyl-[acyl-carrier protein] + hydron -> Acetyl-ACP + CO2  (cytosol)
   Genes: AMKPPNLM_01509

41. Beta-ketoacyl-ACP synthase (2)
   Malonyl-[acyl-carrier protein] + acetyl-CoA(4-) + hydron -> Acetoacetyl-ACP + CO2 + coenzyme A(4-)  (cytosol)
   Genes: AMKPPNLM_02843

42. acetyl-CoA:oxalate CoA-transferase
   acetyl-CoA(4-) + oxalate(2-) <-> acetate + oxalyl-CoA(5-)  (cytosol)
   Genes: AMKPPNLM_01475

43. Acyl-CoA dehydrogenase (butanoyl-CoA)
   FAD + butyryl-CoA(4-) -> crotonoyl-CoA(4-) + FADH2(2-)  (cytosol)
   Genes: AMKPPNLM_03698

Genes: AMKPPNLM_01490, AMKPPNLM_04678, AMKPPNLM_01516, AMKPPNLM_00506, AMKPPNLM_00505, AMKPPNLM_03755, AMKPPNLM_01509, AMKPPNLM_02839, AMKPPNLM_02840, AMKPPNLM_02842, AMKPPNLM_02843, AMKPPNLM_01489, AMKPPNLM_04679, AMKPPNLM_01609, AMKPPNLM_03698, AMKPPNLM_02160, AMKPPNLM_01475